Vitamin B6 metabolism in Haemophilus influenzae PittEE
Subsystem of 374930.9 (emmamglass/PATHGENN), a genome-scale metabolic model of Haemophilus influenzae PittEE. It holds 13 reactions and 9 genes.
The model file names no subsystems; reactions are grouped by the subsystem or pathway that their identifiers have in BiGG, VMH, KEGG or MetaCyc, so a group may be only a fragment of its pathway.
The model names genes by KEGG entries, such as rhj:HZY79_12550. These are probably homologs, not this organism's own genes.

1. NAD-dependent threonine 4-phosphate dehydrogenase (rxn03951_c), EC 1.1.1.262
   NAD + 4-(Phosphonooxy)-threonine <=> 2-Amino-3-oxo-4-phosphonooxybutyrate + NADH + H+  (cytosol)
   Genes: rhj:HZY79_12550

2. rxn05116 (rxn05116_c)
   H+ + 2-Amino-3-oxo-4-phosphonooxybutyrate => CO2 + 3-Amino-2-oxopropyl phosphate  (cytosol)
   Genes: rhj:HZY79_12550

3. pyridoxine 5'-phosphate synthase (rxn04070_c), EC 2.6.99.2
   1-deoxy-D-xylulose5-phosphate + 3-Amino-2-oxopropyl phosphate => 2 H2O + Phosphate + H+ + Pyridoxine phosphate  (cytosol)
   Genes: ctt:CtCNB1_0984

4. 1.4.3.5 (Plastidal) (rxn38693_c)
   O2 + Pyridoxine phosphate => Pyridoxal phosphate + H2O2  (cytosol)
   Genes: mpli:E1742_13285 or hiu:HIB_09960

5. Rxnbwi-11.D (rxn38691_c), EC 2.7.1.35
   ATP + Pyridoxal <=> ADP + Pyridoxal phosphate + H+  (cytosol)
   Genes: rsk:RSKD131_0231 or hip:CGSHiEE_00970

6. 2.7.1.35 (Plastidal) (rxn38692_c), EC 2.7.1.-
   ATP + Pyridoxol <=> ADP + H+ + Pyridoxine phosphate  (cytosol)
   Genes: rsk:RSKD131_0231 or hip:CGSHiEE_00970

7. Pyridoxine:oxygen oxidoreductase (deaminating) (rxn01252_c), EC 1.1.3.12, 1.4.3.5
   Pyridoxol + O2 => Pyridoxal + H2O2  (cytosol)
   Genes: mpli:E1742_13285 or hiu:HIB_09960

8. Pyridoxamine:oxygen oxidoreductase (deaminating) (rxn01251_c), EC 1.4.3.5
   PM + H2O + O2 => NH3 + H2O2 + Pyridoxal  (cytosol)
   Genes: mpli:E1742_13285 or hiu:HIB_09960

9. O-Phospho-4-hydroxy-L-threonine phospho-lyase (adding water) (rxn03446_c), EC 4.2.3.1
   H2O + 4-(Phosphonooxy)-threonine => 4-Hydroxy-L-threonine + Phosphate  (cytosol)
   Genes: hip:CGSHiEE_02850

10. 2-(Acetamidomethylene)Succinate Amidohydrolase (Deaminating, Decarboxylating) (rxn01205_c), EC 3.5.1.29
   2-(Acetamidomethylene)succinate + 2 H2O + H+ => 4-Oxobutanoate + CO2 + NH3 + Acetate  (cytosol)
   Genes: mey:TM49_03755

11. 2.7.1.35 (Plastidal) (rxn38694_c)
   ATP + PM <=> ADP + H+ + Pyridoxamine phosphate  (cytosol)
   Genes: rsk:RSKD131_0231 or hip:CGSHiEE_00970

12. 1.4.3.5 (Plastidal) (rxn31960_c)
   Pyridoxamine phosphate + H2O + O2 => NH3 + Pyridoxal phosphate + H2O2  (cytosol)
   Genes: mpli:E1742_13285 or hiu:HIB_09960

13. O-Phospho-4-hydroxy-L-threonine:2-oxoglutarate aminotransferase (rxn03445_c), EC 2.6.1.52
   4-(Phosphonooxy)-threonine + 2-Oxoglutarate <=> 2-Oxo-3-hydroxy-4-phosphobutanoate + L-Glutamate  (cytosol)
   Genes: hip:CGSHiEE_06205